# Metabolic pathways - Candidatus Blochmanniella chromaiodes (part 4 of 4)
KEGG pathway bchr01100
Organism: Candidatus Blochmanniella chromaiodes (Prokaryotes > Bacteria > Enterobacteria > Blochmanniella)
The steps and any description are KEGG's general ones. This genome's genes are matched to them by orthology.

Further reactions
  3-Sulfinylpyruvate <=> 3-Sulfino-L-alanine. 3-Sulfino-L-alanine + 2-Oxoglutarate <=> 3-Sulfinylpyruvate + L-Glutamate (R02619, EC 2.6.1.1). Catalysed by aspartate aminotransferase: aspC.
  L-Cysteine + [Enzyme]-cysteine <=> [Enzyme]-S-sulfanylcysteine. [Enzyme]-cysteine + L-Cysteine <=> [Enzyme]-S-sulfanylcysteine + L-Alanine (R07460, EC 2.8.1.7). Catalysed by cysteine desulfurase: iscS (BCHRO640_568).
  Mercaptopyruvate <=> L-Cysteine. L-Cysteine + 2-Oxoglutarate <=> Mercaptopyruvate + Glutamate (R00896, EC 2.6.1.1). Catalysed by aspartate aminotransferase: aspC.
  Phosphoenolpyruvate <=> Pyruvate. Nucleoside triphosphate + Pyruvate <=> NDP + Phosphoenolpyruvate (R02320, EC 2.7.1.40). Catalysed by pyruvate kinase: pykA.
  2-Oxoglutarate <=> Succinyl-CoA. 2-Oxoglutarate + CoA + NAD+ <=> Succinyl-CoA + CO2 + NADH + H+ (R08549, EC 1.2.1.105). Catalysed by 2-oxoglutarate dehydrogenase E1 component: sucA; dihydrolipoyl dehydrogenase: lpdA; 2-oxoglutarate dehydrogenase E2 component (dihydrolipoamide succinyltransferase): sucB.
  Itaconate <=> Itaconyl-CoA. ATP + Itaconate + CoA <=> ADP + Orthophosphate + Itaconyl-CoA (R02404, EC 6.2.1.5). Catalysed by succinyl-CoA synthetase alpha subunit: sucD; succinyl-CoA synthetase beta subunit: sucC.
  GDP <=> GTP. GTP + Pyruvate <=> GDP + Phosphoenolpyruvate (R00430, EC 2.7.1.40). Catalysed by pyruvate kinase: pykA.
  Dihydrofolate <=> Folate. Dihydrofolate + NAD+ <=> Folate + NADH + H+ (R02235, EC 1.5.1.3). Catalysed by dihydrofolate reductase: folA.
  Folate <=> Tetrahydrofolate. Tetrahydrofolate + 2 NAD+ <=> Folate + 2 NADH + 2 H+ (R00937, EC 1.5.1.3). Catalysed by dihydrofolate reductase: folA.
  Folinic acid <=> 5,10-Methenyltetrahydrofolate. ATP + Folinic acid + H+ <=> ADP + Orthophosphate + 5,10-Methenyltetrahydrofolate (R02301, EC 6.3.3.2). Catalysed by 5-formyltetrahydrofolate cyclo-ligase: ygfA (BCHRO640_271).
  Tetrahydrofolate <=> 10-Formyltetrahydrofolate. L-Methionyl-tRNA + 10-Formyltetrahydrofolate <=> Tetrahydrofolate + N-Formylmethionyl-tRNA (R03940, EC 2.1.2.9). Catalysed by methionyl-tRNA formyltransferase: fmt (BCHRO640_227).
  Folate <=> Tetrahydrofolate. Tetrahydrofolate + 2 NADP+ <=> Folate + 2 NADPH + 2 H+ (R00940, EC 1.5.1.3). Catalysed by dihydrofolate reductase: folA.
  Dihydrofolate <=> Folate. Dihydrofolate + NADP+ <=> Folate + NADPH + H+ (R02236, EC 1.5.1.3). Catalysed by dihydrofolate reductase: folA.
  P1,P4-Bis(5'-adenosyl)tetraphosphate <=> ADP. P1,P4-Bis(5'-adenosyl)tetraphosphate + H2O <=> 2 ADP (R00125, EC 3.6.1.41). Catalysed by bis(5'-nucleosyl)-tetraphosphatase (symmetrical): apaH (BCHRO640_130).
  AMP <=> Adenine. AMP + Diphosphate <=> Adenine + 5-Phospho-alpha-D-ribose 1-diphosphate (R00190, EC 2.4.2.7). Catalysed by adenine phosphoribosyltransferase: apt (BCHRO640_317).
  dATP <=> dADP. dATP + Pyruvate <=> dADP + Phosphoenolpyruvate (R01138, EC 2.7.1.40). Catalysed by pyruvate kinase: pykA.
  dADP <=> dAMP. ATP + dAMP <=> ADP + dADP (R01547, EC 2.7.4.3). Catalysed by adenylate kinase: adk.
  1-(5'-Phosphoribosyl)-5-amino-4-imidazolecarboxamide <=> 5-Amino-4-imidazolecarboxyamide. 1-(5'-Phosphoribosyl)-5-amino-4-imidazolecarboxamide + Diphosphate <=> 5-Amino-4-imidazolecarboxyamide + 5-Phospho-alpha-D-ribose 1-diphosphate (R04378, EC 2.4.2.7). Catalysed by adenine phosphoribosyltransferase: apt.
  Dimethylallyl diphosphate <=> tRNA containing 6-isopentenyladenosine. Dimethylallyl diphosphate + tRNA adenine <=> Diphosphate + tRNA containing 6-isopentenyladenosine (R01122, EC 2.5.1.75). Catalysed by tRNA dimethylallyltransferase: miaA (BCHRO640_080).
  D-Fructose 1-phosphate <=> Glycerone phosphate. D-Fructose 1-phosphate <=> Glycerone phosphate + D-Glyceraldehyde (R02568, EC 4.1.2.13). Catalysed by fructose-bisphosphate aldolase, class II: fbaA.
  D-Mannose <=> D-Mannose 6-phosphate. Protein N(pi)-phospho-L-histidine + D-Mannose <=> Protein histidine + D-Mannose 6-phosphate (R02630, EC 2.7.1.191). Catalysed by mannose PTS system EIIAB component: manX (BCHRO640_473); mannose PTS system EIIC component: manY (BCHRO640_474); mannose PTS system EIID component: manZ (BCHRO640_475).
  CDP <=> CMP. ATP + CMP <=> ADP + CDP (R00512, EC 2.7.4.25). Catalysed by CMP/dCMP kinase: cmk (BCHRO640_403).
  dUDP <=> dUMP. ATP + dUMP <=> ADP + dUDP (R02098, EC 2.7.4.9). Catalysed by dTMP kinase: tmk.
  L-Serine <=> 5,10-Methylenetetrahydromethanopterin. L-Serine + 5,6,7,8-Tetrahydromethanopterin <=> 5,10-Methylenetetrahydromethanopterin + Glycine + H2O (R09099, EC 2.1.2.1). Catalysed by glycine hydroxymethyltransferase: glyA.
  Heme <=> Heme O. Heme + H2O + trans,trans-Farnesyl diphosphate <=> Heme O + Diphosphate (R07411, EC 2.5.1.141). Catalysed by heme o synthase: cyoE (BCHRO640_252).
  alpha-D-Ribose 1-phosphate <=> D-Ribose 5-phosphate (R01057, EC 5.4.2.2). Catalysed by phosphoglucomutase: pgm.
  UMP <=> Uracil. UMP + Diphosphate <=> Uracil + 5-Phospho-alpha-D-ribose 1-diphosphate (R00966, EC 2.4.2.9). Catalysed by uracil phosphoribosyltransferase: upp (BCHRO640_553).
  Riboflavin <=> FMN. FMN + H2O <=> Riboflavin + Orthophosphate (R00548, EC 3.1.3.102). Catalysed by FMN hydrolase / 5-amino-6-(5-phospho-D-ribitylamino)uracil phosphatase: yigB.
  Thiamin diphosphate <=> Thiamin triphosphate. Thiamin diphosphate + ADP <=> Thiamin triphosphate + AMP (R11319, EC 2.7.4.3). Catalysed by adenylate kinase: adk.
  Inositol 1-phosphate <=> myo-Inositol. Inositol 1-phosphate + H2O <=> myo-Inositol + Orthophosphate (R01185, EC 3.1.3.25). Catalysed by myo-inositol-1(or 4)-monophosphatase: suhB.
  2-Polyprenyl-6-methoxyphenol <=> 2-Polyprenyl-6-methoxy-1,4-benzoquinone. 2-Polyprenyl-6-methoxyphenol + Oxygen <=> 2-Polyprenyl-6-methoxy-1,4-benzoquinone + H2O (R08773, EC 1.14.13.-). Catalysed by 2-octaprenyl-6-methoxyphenol hydroxylase: ubiH.
  2-Polyprenyl-6-methoxy-1,4-benzoquinone <=> 2-Polyprenyl-3-methyl-6-methoxy-1,4-benzoquinone. 2-Polyprenyl-6-methoxy-1,4-benzoquinone + S-Adenosyl-L-methionine <=> 2-Polyprenyl-3-methyl-6-methoxy-1,4-benzoquinone + S-Adenosyl-L-homocysteine (R08774). Catalysed by demethylmenaquinone methyltransferase / 2-methoxy-6-polyprenyl-1,4-benzoquinol methylase: ubiE.
  2-Polyprenyl-3-methyl-6-methoxy-1,4-benzoquinone <=> 2-Polyprenyl-3-methyl-5-hydroxy-6-methoxy-1,4-benzoquinone. 2-Polyprenyl-3-methyl-6-methoxy-1,4-benzoquinone + Reduced acceptor + Oxygen <=> 2-Polyprenyl-3-methyl-5-hydroxy-6-methoxy-1,4-benzoquinone + Acceptor + H2O (R08775, EC 1.14.13.-). Catalysed by 3-demethoxyubiquinol 3-hydroxylase: ubiF.
  Links Ubiquinol and Ubiquinone. 2 Ubiquinol + Oxygen + 8 H+ <=> 2 Ubiquinone + 2 H2O + 8 H+ (R11335, EC 7.1.1.3). Catalysed by cytochrome o ubiquinol oxidase subunit II: cyoA (BCHRO640_255); cytochrome o ubiquinol oxidase subunit I: cyoB (BCHRO640_254).
  meso-2,6-Diaminoheptanedioate <=> UDP-N-acetylmuramoyl-L-alanyl-gamma-D-glutamyl-meso-2,6-diaminopimelate. ATP + UDP-N-acetylmuramoyl-L-alanyl-D-glutamate + meso-2,6-Diaminoheptanedioate <=> ADP + Orthophosphate + UDP-N-acetylmuramoyl-L-alanyl-gamma-D-glutamyl-meso-2,6-diaminopimelate (R02788, EC 6.3.2.13). Catalysed by UDP-N-acetylmuramoyl-L-alanyl-D-glutamate--2,6-diaminopimelate ligase: murE (BCHRO640_142).
  UDP-N-acetylmuramoyl-L-alanyl-gamma-D-glutamyl-meso-2,6-diaminopimelate <=> UDP-N-acetylmuramoyl-L-alanyl-D-glutamyl-6-carboxy-L-lysyl-D-alanyl-D-alanine. ATP + UDP-N-acetylmuramoyl-L-alanyl-gamma-D-glutamyl-meso-2,6-diaminopimelate + D-Alanyl-D-alanine <=> ADP + Orthophosphate + UDP-N-acetylmuramoyl-L-alanyl-D-glutamyl-6-carboxy-L-lysyl-D-alanyl-D-alanine (R04617, EC 6.3.2.10). Catalysed by UDP-N-acetylmuramoyl-tripeptide--D-alanyl-D-alanine ligase: murF (BCHRO640_143).
  UDP-N-acetylmuramoyl-L-alanyl-D-glutamyl-6-carboxy-L-lysyl-D-alanyl-D-alanine <=> Undecaprenyl-diphospho-N-acetylmuramoyl-L-alanyl-D-glutamyl-meso-2,6-diaminopimeloyl-D-alanyl-D-alanine. UDP-N-acetylmuramoyl-L-alanyl-D-glutamyl-6-carboxy-L-lysyl-D-alanyl-D-alanine + di-trans,poly-cis-Undecaprenyl phosphate <=> UMP + Undecaprenyl-diphospho-N-acetylmuramoyl-L-alanyl-D-glutamyl-meso-2,6-diaminopimeloyl-D-alanyl-D-alanine (R05630, EC 2.7.8.13). Catalysed by phospho-N-acetylmuramoyl-pentapeptide-transferase: mraY (BCHRO640_144).
  Undecaprenyl-diphospho-N-acetylmuramoyl-L-alanyl-D-glutamyl-meso-2,6-diaminopimeloyl-D-alanyl-D-alanine <=> Undecaprenyl-diphospho-N-acetylmuramoyl-(N-acetylglucosamine)-L-alanyl-D-glutamyl-meso-2,6-diaminopimeloyl-D-alanyl-D-alanine. Undecaprenyl-diphospho-N-acetylmuramoyl-L-alanyl-D-glutamyl-meso-2,6-diaminopimeloyl-D-alanyl-D-alanine + UDP-N-acetyl-alpha-D-glucosamine <=> Undecaprenyl-diphospho-N-acetylmuramoyl-(N-acetylglucosamine)-L-alanyl-D-glutamyl-meso-2,6-diaminopimeloyl-D-alanyl-D-alanine + UDP (R05032, EC 2.4.1.227). Catalysed by UDP-N-acetylglucosamine--N-acetylmuramyl-(pentapeptide) pyrophosphoryl-undecaprenol N-acetylglucosamine transferase: murG (BCHRO640_147).
  O-Succinyl-L-homoserine <=> 2-Oxobutanoate. O-Succinyl-L-homoserine + H2O <=> 2-Oxobutanoate + Succinate + Ammonia (R00999, EC 2.5.1.48). Catalysed by cystathionine gamma-synthase: metB.
  O-Succinyl-L-homoserine <=> L-Homocysteine. O-Succinyl-L-homoserine + Hydrogen sulfide <=> L-Homocysteine + Succinate (R01288, EC 2.5.1.48). Catalysed by cystathionine gamma-synthase: metB.
  NAD+ <=> NADP+. ATP + NAD+ <=> ADP + NADP+ (R00104, EC 2.7.1.23). Catalysed by NAD+ kinase: ppnK (BCHRO640_580).
  dGDP <=> dGTP. dGTP + Pyruvate <=> dGDP + Phosphoenolpyruvate (R01858, EC 2.7.1.40). Catalysed by pyruvate kinase: pykA.
  dGDP <=> dGMP. ATP + dGMP <=> ADP + dGDP (R02090, EC 2.7.4.8). Catalysed by guanylate kinase: gmk.
  dCDP <=> dCMP. ATP + dCMP <=> ADP + dCDP (R01665, EC 2.7.4.25). Catalysed by CMP/dCMP kinase: cmk.
  Indole <=> L-Tryptophan. L-Serine + Indole <=> L-Tryptophan + H2O (R00674, EC 4.2.1.20). Catalysed by tryptophan synthase alpha chain: trpA; tryptophan synthase beta chain: trpB.
  Pyridoxal phosphate <=> Pyridoxamine phosphate. Pyridoxamine phosphate + H2O + Oxygen <=> Pyridoxal phosphate + Ammonia + Hydrogen peroxide (R00277, EC 1.4.3.5). Catalysed by pyridoxamine 5'-phosphate oxidase: pdxH.
  O-Phospho-L-serine <=> L-Cysteine. O-Phospho-L-serine + Hydrogen sulfide <=> L-Cysteine + Orthophosphate (R07274, EC 2.5.1.47). Catalysed by cysteine synthase: cysK.
  Thymidine <=> dTMP. ATP + Thymidine <=> ADP + dTMP (R01567, EC 2.7.1.21). Catalysed by thymidine kinase: tdk (BCHRO640_459).
  Biotin <=> Biotinyl-5'-AMP. ATP + Biotin <=> Diphosphate + Biotinyl-5'-AMP (R01074, EC 6.3.4.15). Catalysed by BirA family transcriptional regulator, biotin operon repressor / biotin---[acetyl-CoA-carboxylase] ligase: birA (BCHRO640_192).
  Biotinyl-5'-AMP <=> Holo-[carboxylase]. Biotinyl-5'-AMP + Apo-[carboxylase] <=> AMP + Holo-[carboxylase] (R05145, EC 6.3.4.15). Catalysed by BirA family transcriptional regulator, biotin operon repressor / biotin---[acetyl-CoA-carboxylase] ligase: birA.
  Urea <=> HCO3-. Urea + 2 H2O <=> HCO3- + 2 Ammonia (R13420, EC 3.5.1.5). Catalysed by urease subunit alpha: ureC (BCHRO640_556); urease subunit beta: ureB (BCHRO640_557); urease subunit gamma: ureA (BCHRO640_558).
  Tetrahydrobiopterin <=> 7,8-Dihydrobiopterin. Tetrahydrobiopterin + NADP+ <=> 7,8-Dihydrobiopterin + NADPH + H+ (R11765, EC 1.5.1.3). Catalysed by dihydrofolate reductase: folA.
  Reduced FMN <=> Prenylated FMNH2. Dimethylallyl phosphate + Reduced FMN <=> Prenylated FMNH2 + Orthophosphate (R11225, EC 2.5.1.129). Catalysed by flavin prenyltransferase: ubiX.
  D-Tagatose 6-phosphate <=> D-Tagatose 1,6-bisphosphate. D-Tagatose 6-phosphate + ATP <=> D-Tagatose 1,6-bisphosphate + ADP (R03236, EC 2.7.1.11). Catalysed by 6-phosphofructokinase 1: pfkA.
  D-Tagatose 6-phosphate <=> D-Tagatose 1,6-bisphosphate. CTP + D-Tagatose 6-phosphate <=> CDP + D-Tagatose 1,6-bisphosphate (R03237, EC 2.7.1.11). Catalysed by 6-phosphofructokinase 1: pfkA.
  D-Tagatose 6-phosphate <=> D-Tagatose 1,6-bisphosphate. UTP + D-Tagatose 6-phosphate <=> UDP + D-Tagatose 1,6-bisphosphate (R03238, EC 2.7.1.11). Catalysed by 6-phosphofructokinase 1: pfkA.
  D-Tagatose 6-phosphate <=> D-Tagatose 1,6-bisphosphate. ITP + D-Tagatose 6-phosphate <=> IDP + D-Tagatose 1,6-bisphosphate (R03239, EC 2.7.1.11). Catalysed by 6-phosphofructokinase 1: pfkA.
  myo-Inositol 4-phosphate <=> myo-Inositol. myo-Inositol 4-phosphate + H2O <=> myo-Inositol + Orthophosphate (R01186, EC 3.1.3.25). Catalysed by myo-inositol-1(or 4)-monophosphatase: suhB.
  3'-Phosphoadenylyl sulfate <=> Adenylyl sulfate. 3'-Phosphoadenylyl sulfate + H2O <=> Adenylyl sulfate + Orthophosphate (R00508, EC 3.1.3.7). Catalysed by 3'(2'), 5'-bisphosphate nucleotidase: cysQ (BCHRO640_090).
  sn-Glycerol 3-phosphate <=> Glycerone phosphate. sn-Glycerol 3-phosphate + NAD+ <=> Glycerone phosphate + NADH + H+ (R00842, EC 1.1.1.94). Catalysed by glycerol-3-phosphate dehydrogenase (NAD(P)+): gpsA (BCHRO640_648).
  sn-Glycerol 3-phosphate <=> Glycerone phosphate. sn-Glycerol 3-phosphate + NADP+ <=> Glycerone phosphate + NADPH + H+ (R00844, EC 1.1.1.94). Catalysed by glycerol-3-phosphate dehydrogenase (NAD(P)+): gpsA.
  sn-Glycerol 3-phosphate <=> 1-Acyl-sn-glycerol 3-phosphate. Acyl phosphate + sn-Glycerol 3-phosphate <=> 1-Acyl-sn-glycerol 3-phosphate + Orthophosphate (R12241, EC 2.3.1.275). Catalysed by acyl phosphate:glycerol-3-phosphate acyltransferase: plsY (BCHRO640_061).
  N-Acetyl-D-glucosamine 6-phosphate <=> D-Glucosamine 6-phosphate. N-Acetyl-D-glucosamine 6-phosphate + H2O <=> D-Glucosamine 6-phosphate + Acetate (R02059, EC 3.5.1.25). Catalysed by N-acetylglucosamine-6-phosphate deacetylase: nagA (BCHRO640_340).
  CDP-diacylglycerol <=> Phosphatidylglycerophosphate. CDP-diacylglycerol + sn-Glycerol 3-phosphate <=> CMP + Phosphatidylglycerophosphate (R01801, EC 2.7.8.5). Catalysed by CDP-diacylglycerol---glycerol-3-phosphate 3-phosphatidyltransferase: pgsA (BCHRO640_439).
  Phosphatidylglycerophosphate <=> Phosphatidylglycerol. Phosphatidylglycerophosphate + H2O <=> Phosphatidylglycerol + Orthophosphate (R02029, EC 3.1.3.27). Catalysed by phosphatidylglycerophosphatase A: pgpA (BCHRO640_247).
  Cardiolipin <=> Phosphatidylglycerol. 2 Phosphatidylglycerol <=> Cardiolipin + Glycerol (R07390, EC 2.7.8.-). Catalysed by cardiolipin synthase A/B: cls (BCHRO640_458).
  D-Glucose 6-phosphate <=> D-Fructose 6-phosphate (R00771, EC 5.3.1.9). Catalysed by glucose-6-phosphate isomerase: pgi.
  Cys-Gly <=> Glycine + L-Cysteine. Cys-Gly + H2O <=> L-Cysteine + Glycine (R00899, EC 3.4.11.1). Catalysed by leucyl aminopeptidase: pepA (BCHRO640_035).
  R-S-Cysteinylglycine <=> S-Substituted L-cysteine. R-S-Cysteinylglycine + H2O <=> S-Substituted L-cysteine + Glycine (R04951, EC 3.4.11.1). Catalysed by leucyl aminopeptidase: pepA.
  ITP <=> IDP. ATP + IDP <=> ADP + ITP (R00722, EC 2.7.4.6). Catalysed by nucleoside-diphosphate kinase: ndk.
  Acyl-[acyl-carrier protein] <=> trans-2,3-Dehydroacyl-[acyl-carrier protein]. Acyl-[acyl-carrier protein] + NADP+ <=> trans-2,3-Dehydroacyl-[acyl-carrier protein] + NADPH + H+ (R01404, EC 1.3.1.10). Catalysed by enoyl-[acyl-carrier protein] reductase I: fabI.
  Pyridoxal <=> Pyridoxamine. Pyridoxamine + H2O + Oxygen <=> Pyridoxal + Ammonia + Hydrogen peroxide (R01710, EC 1.4.3.5). Catalysed by pyridoxamine 5'-phosphate oxidase: pdxH.
  Pyridoxal <=> Pyridoxine. Pyridoxine + Oxygen <=> Pyridoxal + Hydrogen peroxide (R01711, EC 1.4.3.5). Catalysed by pyridoxamine 5'-phosphate oxidase: pdxH.
  (R)-S-Lactoylglutathione <=> (R)-Lactate. (R)-S-Lactoylglutathione + H2O <=> Glutathione + (R)-Lactate (R01736, EC 3.1.2.6). Catalysed by hydroxyacylglutathione hydrolase: gloB (BCHRO640_233), ycbL (BCHRO640_447).
  O-Acetyl-L-homoserine <=> L-Homoserine. Acetyl-CoA + L-Homoserine <=> CoA + O-Acetyl-L-homoserine (R01776, EC 2.3.1.31). Catalysed by homoserine O-succinyltransferase/O-acetyltransferase: metA.
  O-Acetyl-L-homoserine <=> L-Homocysteine. O-Acetyl-L-homoserine + Thiosulfate + Thioredoxin + H+ <=> L-Homocysteine + Sulfite + Thioredoxin disulfide + Acetate (R02026). Catalysed by cystathionine gamma-synthase: metB.
  Deoxyuridine <=> dUMP. ATP + Deoxyuridine <=> ADP + dUMP (R02099, EC 2.7.1.21). Catalysed by thymidine kinase: tdk.
  Deoxyuridine <=> Uracil. Deoxyuridine + Orthophosphate <=> Uracil + 2-Deoxy-D-ribose 1-phosphate (R02484, EC 2.4.2.3). Catalysed by uridine phosphorylase: udp.
  beta-D-Fructose 6-phosphate <=> alpha-D-Glucose 6-phosphate. alpha-D-Glucose 6-phosphate <=> beta-D-Fructose 6-phosphate (R02740, EC 5.3.1.9). Catalysed by glucose-6-phosphate isomerase: pgi.
  3-Oxoacyl-[acyl-carrier protein] <=> (3R)-3-Hydroxyacyl-[acyl-carrier protein]. (3R)-3-Hydroxyacyl-[acyl-carrier protein] + NADP+ <=> 3-Oxoacyl-[acyl-carrier protein] + NADPH + H+ (R02767, EC 1.1.1.100). Catalysed by 3-oxoacyl-[acyl-carrier protein] reductase: fabG.
  (3R)-3-Hydroxyacyl-[acyl-carrier protein] <=> trans-2,3-Dehydroacyl-[acyl-carrier protein]. (3R)-3-Hydroxyacyl-[acyl-carrier protein] <=> trans-2,3-Dehydroacyl-[acyl-carrier protein] + H2O (R10208, EC 4.2.1.59). Catalysed by 3-hydroxyacyl-[acyl-carrier protein] dehydratase / trans-2-decenoyl-[acyl-carrier protein] isomerase: fabA; 3-hydroxyacyl-[acyl-carrier-protein] dehydratase: fabZ.
  UDP-N-acetylmuramoyl-L-alanine <=> UDP-N-acetylmuramoyl-L-alanyl-D-glutamate. ATP + UDP-N-acetylmuramoyl-L-alanine + D-Glutamate <=> ADP + Orthophosphate + UDP-N-acetylmuramoyl-L-alanyl-D-glutamate (R02783, EC 6.3.2.9). Catalysed by UDP-N-acetylmuramoylalanine--D-glutamate ligase: murD (BCHRO640_145).
  UDP-N-acetylmuramoyl-L-alanyl-gamma-D-glutamyl-L-lysine <=> UDPMurNAc(oyl-L-Ala-D-gamma-Glu-L-Lys-D-Ala-D-Ala). ATP + UDP-N-acetylmuramoyl-L-alanyl-gamma-D-glutamyl-L-lysine + D-Alanyl-D-alanine <=> ADP + Orthophosphate + UDPMurNAc(oyl-L-Ala-D-gamma-Glu-L-Lys-D-Ala-D-Ala) (R04573, EC 6.3.2.10). Catalysed by UDP-N-acetylmuramoyl-tripeptide--D-alanyl-D-alanine ligase: murF.
  UDPMurNAc(oyl-L-Ala-D-gamma-Glu-L-Lys-D-Ala-D-Ala) <=> MurAc(oyl-L-Ala-D-gamma-Glu-L-Lys-D-Ala-D-Ala)-diphospho-undecaprenol. UDPMurNAc(oyl-L-Ala-D-gamma-Glu-L-Lys-D-Ala-D-Ala) + di-trans,poly-cis-Undecaprenyl phosphate <=> UMP + MurAc(oyl-L-Ala-D-gamma-Glu-L-Lys-D-Ala-D-Ala)-diphospho-undecaprenol (R05629, EC 2.7.8.13). Catalysed by phospho-N-acetylmuramoyl-pentapeptide-transferase: mraY.
  MurAc(oyl-L-Ala-D-gamma-Glu-L-Lys-D-Ala-D-Ala)-diphospho-undecaprenol <=> Undecaprenyl-diphospho-N-acetylmuramoyl-(N-acetylglucosamine)-L-alanyl-gamma-D-glutamyl-L-lysyl-D-alanyl-D-alanine. MurAc(oyl-L-Ala-D-gamma-Glu-L-Lys-D-Ala-D-Ala)-diphospho-undecaprenol + UDP-N-acetyl-alpha-D-glucosamine <=> Undecaprenyl-diphospho-N-acetylmuramoyl-(N-acetylglucosamine)-L-alanyl-gamma-D-glutamyl-L-lysyl-D-alanyl-D-alanine + UDP (R05662, EC 2.4.1.227). Catalysed by UDP-N-acetylglucosamine--N-acetylmuramyl-(pentapeptide) pyrophosphoryl-undecaprenol N-acetylglucosamine transferase: murG.
  Pantetheine <=> Pantetheine 4'-phosphate. ATP + Pantetheine <=> ADP + Pantetheine 4'-phosphate (R02971, EC 2.7.1.33). Catalysed by type I pantothenate kinase: coaA.
  UDP-N-acetylmuramoyl-L-alanine <=> UDP-N-acetylmuramate. ATP + UDP-N-acetylmuramate + L-Alanine <=> ADP + Orthophosphate + UDP-N-acetylmuramoyl-L-alanine (R03193, EC 6.3.2.8). Catalysed by UDP-N-acetylmuramate--alanine ligase: murC (BCHRO640_148).
  O-Acetyl-L-homoserine <=> L-Cystathionine. O-Acetyl-L-homoserine + L-Cysteine <=> L-Cystathionine + Acetate (R03217, EC 2.5.1.48). Catalysed by cystathionine gamma-synthase: metB.
  Carbamate <=> Carbamoyl phosphate. ATP + Carbamate <=> ADP + Carbamoyl phosphate (R01395, EC 6.3.5.5). Catalysed by carbamoyl-phosphate synthase large subunit: carB; carbamoyl-phosphate synthase small subunit: carA.
  L-Selenocysteine <=> L-Alanine + Hydrogen selenide. L-Selenocysteine + Reduced acceptor <=> Hydrogen selenide + L-Alanine + Acceptor (R03599, EC 4.4.1.16). Catalysed by cysteine desulfurase / selenocysteine lyase: sufS (BCHRO640_384).
  Glutaminyl-tRNA <=> L-Glutamine. ATP + L-Glutamine + tRNA(Gln) <=> AMP + Diphosphate + Glutaminyl-tRNA (R03652, EC 6.1.1.18). Catalysed by glutaminyl-tRNA synthetase: glnS (BCHRO640_342).
  L-Selenocysteine <=> L-Selenocystathionine. O-Phosphorylhomoserine + L-Selenocysteine <=> L-Selenocystathionine + Orthophosphate (R04944, EC 2.5.1.48). Catalysed by cystathionine gamma-synthase: metB.
  L-Selenocystathionine <=> Selenohomocysteine. L-Selenocystathionine + H2O <=> Selenohomocysteine + Ammonia + Pyruvate (R04941, EC 4.4.1.13). Catalysed by cysteine-S-conjugate beta-lyase: metC.
  Selenohomocysteine <=> L-Selenomethionine. Selenohomocysteine + 5-Methyltetrahydropteroyltri-L-glutamate <=> L-Selenomethionine + Tetrahydropteroyltri-L-glutamate (R09365, EC 2.1.1.14). Catalysed by 5-methyltetrahydropteroyltriglutamate--homocysteine methyltransferase: metE.
  L-Selenomethionine <=> Selenomethionyl-tRNA(Met). ATP + L-Selenomethionine + tRNA(Met) <=> AMP + Diphosphate + Selenomethionyl-tRNA(Met) (R04773, EC 6.1.1.10). Catalysed by methionyl-tRNA synthetase: metG (BCHRO640_501).
  L-Selenocysteine <=> L-Selenocystathionine. O-Succinyl-L-homoserine + L-Selenocysteine <=> L-Selenocystathionine + Succinate (R04946, EC 2.5.1.48). Catalysed by cystathionine gamma-synthase: metB.
  (R)-Lipoate <=> Lipoyl-AMP. ATP + (R)-Lipoate <=> Diphosphate + Lipoyl-AMP (R07770, EC 6.3.1.20). Catalysed by lipoate---protein ligase: lplA.
  (S)-2-Aminobutanoate <=> 2-Oxobutanoate. (S)-2-Aminobutanoate + 2-Oxoglutarate <=> 2-Oxobutanoate + L-Glutamate (R10991, EC 2.6.1.42). Catalysed by branched-chain amino acid aminotransferase: ilvE.
  (R)-Lipoate <=> Enzyme N6-(lipoyl)lysine. ATP + (R)-Lipoate + [Lipoyl-carrier protein]-L-lysine <=> Protein N6-(lipoyl)lysine + AMP + Diphosphate (R11143, EC 6.3.1.20). Catalysed by lipoate---protein ligase: lplA.
  H. pylori KDO2-lipid IVA <=> Stearoyl-KDO2-lipid IVA. Octadecanoyl-[acyl-carrier protein] + H. pylori KDO2-lipid IVA <=> Stearoyl-KDO2-lipid IVA + Acyl-carrier protein (R12193, EC 2.3.1.-). Catalysed by Kdo2-lipid IVA lauroyltransferase/acyltransferase: htrB.
  Acyl-[acyl-carrier protein] <=> Acyl phosphate. Acyl-[acyl-carrier protein] + Orthophosphate <=> Acyl phosphate + Acyl-carrier protein (R12240, EC 2.3.1.274). Catalysed by phosphate acyltransferase: plsX (BCHRO640_430).
  (R)-Lipoate <=> Lipoylprotein. ATP + (R)-Lipoate + Glycine cleavage system H <=> Lipoylprotein + AMP + Diphosphate (R12433, EC 6.3.1.20). Catalysed by lipoate---protein ligase: lplA.
  Dihydrolipoate <=> Dihydrolipoyl-AMP. ATP + Dihydrolipoate <=> Dihydrolipoyl-AMP + Diphosphate (R12434). Catalysed by lipoate---protein ligase: lplA.
  Acyl-[acyl-carrier protein] + Malonyl-[acyl-carrier protein] <=> 3-Oxoacyl-[acyl-carrier protein] + CO2 + Acyl-carrier protein (R02768, EC 2.3.1.41). Catalysed by 3-oxoacyl-[acyl-carrier-protein] synthase I: fabB.

Other genes on the map
  atpB (BCHRO640_002): ATP synthase subunit a [K02108]
  atpF (BCHRO640_004): ATP synthase subunit b [K02109]
  atpE (BCHRO640_003): ATP synthase subunit c [K02110]
  atpA (BCHRO640_006): ATP synthase subunit alpha [K02111; EC 7.1.2.2, 7.2.2.1]
  atpD (BCHRO640_008): ATP synthase subunit beta [K02112; EC 7.1.2.2, 7.2.2.1]
  atpH (BCHRO640_005): ATP synthase subunit delta [K02113]
  atpC (BCHRO640_009): ATP synthase epsilon chain [K02114]
  atpG (BCHRO640_007): ATP synthase gamma chain [K02115]
  cyoC (BCHRO640_253): cytochrome o ubiquinol oxidase subunit 3 [K02299]
  cyoD (BCHRO640_683): cytochrome o ubiquinol oxidase protein CyoD [K02300]
  nagB (BCHRO640_341): glucosamine-6-phosphate deaminase [K02564; EC 3.5.99.6]
  rfaC (BCHRO640_654): lipopolysaccharide heptosyltransferase I [K02841; EC 2.4.99.23]
  rfaF (BCHRO640_653): ADP-heptose--LPS heptosyltransferase 2 [K02843; EC 2.4.99.24]
  ftsI (BCHRO640_141): Peptidoglycan synthase ftsI [K03587; EC 3.4.16.4]
  mrcB (BCHRO640_160): penicillin-binding protein 1B [K05365; EC 2.4.99.28, 3.4.16.4]
  mrdA (BCHRO640_326): penicillin-binding protein 2 [K05515; EC 3.4.16.4]

Modules complete in this genome
  Valine/isoleucine biosynthesis, pyruvate => valine / 2-oxobutanoate => isoleucine (M00019)
  Cysteine biosynthesis, serine => cysteine (M00021)
  Shikimate pathway, phosphoenolpyruvate + erythrose-4P => chorismate (M00022)
  Tryptophan biosynthesis, chorismate => tryptophan (M00023)
  Riboflavin biosynthesis, plants and bacteria, GTP => riboflavin/FMN/FAD (M00125)
  Histidine biosynthesis, PRPP => histidine (M00026)
  Adenine ribonucleotide biosynthesis, IMP => ADP,ATP (M00049)
  Guanine ribonucleotide biosynthesis, IMP => GDP,GTP (M00050)
  Pyrimidine ribonucleotide biosynthesis, UMP => UDP/UTP,CDP/CTP (M00052)
  Deoxyribonucleotide biosynthesis, ADP/GDP/CDP/UDP => dATP/dGTP/dCTP/dUTP (M00053)
  ADP-LDmanHep biosynthesis, sedoheptulose-7P => ADP-LDmanHep (M00064)
  NADH:quinone oxidoreductase, prokaryotes (M00144)
  Succinate dehydrogenase, prokaryotes (M00149)
  Citrate cycle, second carbon oxidation, 2-oxoglutarate => oxaloacetate (M00011)
  Glycolysis, core module involving three-carbon compounds (M00002)
  Pentose phosphate pathway (Pentose phosphate cycle) (M00004)
  PRPP biosynthesis, ribose-5P => PRPP (M00005)
  Pentose phosphate pathway, oxidative phase, glucose-6P => ribulose-5P (M00006)
  Pentose phosphate pathway, non-oxidative phase, fructose-6P => ribose-5P (M00007)
  Methionine biosynthesis, aspartate => homoserine => methionine (M00017)
  Threonine biosynthesis, aspartate => homoserine => threonine (M00018)
  Coenzyme A biosynthesis, pantothenate => CoA (M00120)
  Assimilatory sulfate reduction, sulfate => H2S (M00176)
  Cytochrome o ubiquinol oxidase (M00417)
  Isoleucine biosynthesis, threonine => 2-oxobutanoate => isoleucine (M00570)
  F-type ATPase, prokaryotes and chloroplasts (M00157)
  Leucine biosynthesis, 2-oxoisovalerate => 2-oxoisocaproate (M00432)
  Fatty acid biosynthesis, initiation (M00082)
  Fatty acid biosynthesis, elongation (M00083)
  Pyruvate oxidation, pyruvate => acetyl-CoA (M00307)
  Phosphatidylethanolamine (PE) biosynthesis, PA => PS => PE (M00093)

Related pathways
  Glycolysis / Gluconeogenesis; Citrate cycle (TCA cycle); Pentose phosphate pathway; Fructose and mannose metabolism; Galactose metabolism; Fatty acid biosynthesis; Mycolic acid biosynthesis; Ubiquinone and other terpenoid-quinone biosynthesis; Oxidative phosphorylation; Arginine biosynthesis; Purine metabolism; Pyrimidine metabolism; Alanine, aspartate and glutamate metabolism; Glycine, serine and threonine metabolism; Monobactam biosynthesis; Cysteine and methionine metabolism; Valine, leucine and isoleucine degradation; Valine, leucine and isoleucine biosynthesis; Lysine biosynthesis; Lysine degradation; Arginine and proline metabolism; Histidine metabolism; Tyrosine metabolism; Phenylalanine metabolism; Phenylalanine, tyrosine and tryptophan biosynthesis; Novobiocin biosynthesis; Selenocompound metabolism; D-Amino acid metabolism; Glutathione metabolism; Starch and sucrose metabolism; Amino sugar and nucleotide sugar metabolism; Streptomycin biosynthesis; Lipopolysaccharide biosynthesis; Exopolysaccharide biosynthesis; Peptidoglycan biosynthesis; Teichoic acid biosynthesis; Glycerolipid metabolism; Inositol phosphate metabolism; Glycerophospholipid metabolism; Pyruvate metabolism; Glyoxylate and dicarboxylate metabolism; Propanoate metabolism; Butanoate metabolism; C5-Branched dibasic acid metabolism; One carbon pool by folate; Methane metabolism; Carbon fixation by Calvin cycle; Other carbon fixation pathways; Thiamine metabolism; Riboflavin metabolism; Vitamin B6 metabolism; Pantothenate and CoA biosynthesis; Biotin metabolism; Lipoic acid metabolism; Folate biosynthesis; Porphyrin metabolism; Terpenoid backbone biosynthesis; Sulfur metabolism; Biosynthesis of various plant secondary metabolites
